One subsystem of 1501391.3 (emmamglass/ProbioticsAndWomensHealth), a genome-scale metabolic model of Alistipes inops: 20 reactions and 18 genes.
The model file names no subsystems; reactions are grouped by the subsystem or pathway that their identifiers have in BiGG, VMH, KEGG or MetaCyc, so a group may be only a fragment of its pathway.
Gene identifiers with a prefix, such as srd:SD10_07735, appear to be sequence matches in KEGG and can belong to other species.

1. R05614, EC 2.1.1.64
   S-Adenosyl-L-methionine + 2-Octaprenyl-3-methyl-5-hydroxy-6-methoxy-1,4-benzoquinone ⇌ S-Adenosyl-homocysteine + Ubiquinone-8 + 3 H+  (cytosol)
   Genes: srd:SD10_07735 or tom:BWR18_07280

2. S-Adenosyl-L-Methionine:3-(All-Trans-Octaprenyl)Benzene-1,2-Diol 2-O-Methyltransferase, EC 2.1.1.222
   2-Octaprenyl-6-hydroxyphenol + S-Adenosyl-L-methionine ⇌ 2-Octaprenyl-6-methoxyphenol + S-Adenosyl-homocysteine + H+  (cytosol)
   Genes: srd:SD10_07735 or tom:BWR18_07280

3. S-Adenosyl-L-Methionine:3-Polyprenylcatechol 1-O-Methyltransferase;, EC 2.1.1.-, 2.1.1.222
   3-Polyprenylcatechol + S-Adenosyl-L-methionine ⇌ 2-Polyprenyl-6-methoxyphenol + S-Adenosyl-homocysteine + H+  (cytosol)
   Genes: srd:SD10_07735 or tom:BWR18_07280

4. R08781, EC 2.1.1.114, 2.1.1.64
   2-Polyprenyl-3-methyl-5-hydroxy-6-methoxy-1,4-benzoquinone + S-Adenosyl-L-methionine ⇌ Q + S-Adenosyl-homocysteine  (cytosol)
   Genes: srd:SD10_07735 or tom:BWR18_07280

5. R08774, EC 2.1.1.201
   2-Polyprenyl-6-methoxy-1,4-benzoquinone + S-Adenosyl-L-methionine ⇌ 2-Polyprenyl-3-methyl-6-methoxy-1,4-benzoquinone + S-Adenosyl-homocysteine + H+  (cytosol)
   Genes: ada:A5CPEGH6_14940

6. S-Adenosyl-L-Methione:Demethylmenaquinone Methyltransferase, EC 2.1.1.163
   2dmmq7 + S-Adenosyl-L-methionine ⇌ S-Adenosyl-homocysteine + H+ + mql7  (cytosol)
   Genes: ada:A5CPEGH6_14940

7. S-adenosyl-L-methione:demethylmenaquinol methyltransferase, EC 2.1.1.163
   Demethylmenaquinol + S-Adenosyl-L-methionine ⇌ S-Adenosyl-homocysteine + H+ + Menaquinol  (cytosol)
   Genes: ada:A5CPEGH6_14940

8. Nadh:Menaquinone Oxidoreductase, EC 1.6.5.2
   mql7 + NADH + H+ ⇌ Menaquinol + NAD  (cytosol)
   Genes: dat:HRM2_16600 or vcy:IX92_06960

9. futalosine ribohydrolase, EC 3.2.2.26
   Futalosine + H2O ⇌ Dehypoxanthine futalosine + HYXN  (cytosol)
   Genes: ald:GFH31_00390

10. R08588, EC 1.21.-.-
   Dehypoxanthine futalosine → Cyclic de-hypoxanthine futalosine + 2 H+  (cytosol)
   Genes: llu:AKJ09_06556 or afd:Alfi_0418 or tam:Theam_0155

11. 4-hydroxy-3-polyprenylbenzoate carboxy-lyase, EC 4.1.1.-
   2-Polyprenylphenol + CO2 ⇌ 4-Hydroxy-3-polyprenylbenzoate + H+  (cytosol)
   Genes: afd:Alfi_2395 or afd:Alfi_1664

12. Polyisopentenylpyrolinate:4-hydroxybenzoate nonaprenyltransferase, EC 2.5.1.-, 2.5.1.39
   Polyprenyl diphosphate + 4-Hydroxybenzoate ⇌ PPi + H+ + 4-Hydroxy-3-polyprenylbenzoate  (cytosol)
   Genes: ald:GFH31_02450

13. RXN-2562, EC 2.1.1.95
   delta-Tocopherol + S-Adenosyl-L-methionine → beta-Tocopherol + S-Adenosyl-homocysteine + H+  (cytosol)
   Genes: tmc:LMI_3088

14. S-adenosyl-L-methionine:gamma-tocopherol 5-O-methyltransferase, EC 2.1.1.95
   gamma-Tocopherol + S-Adenosyl-L-methionine → Vitamin E + S-Adenosyl-homocysteine + H+  (cytosol)
   Genes: tmc:LMI_3088

15. 5-Enolpyruvoyl-6-Hydroxy-2-Succinylcyclohex-3-Ene-1-Carboxylate Pyruvate-Lyase [(1R,6R)-6-Hydroxy-2-Succinylcyclohexa-2,4-Diene-1-Carboxylate-Forming], EC 4.2.99.20
   2-Succinyl-5-enolpyruvyl-6-hydroxy-3-cyclohexene-1-carboxylate → SHCHC + Pyruvate  (cytosol)
   Genes: carh:EGY05_19405

16. Tyrosine Transaminase, EC 2.6.1.1, 2.6.1.5, 2.6.1.57
   L-Tyrosine + 2-Oxoglutarate ⇌ p-hydroxyphenylpyruvate + L-Glutamate  (cytosol)
   Genes: ash:AL1_26810 or mdv:C5Q96_00430

17. 4-Hydroxybenzoyl-CoA hydrolase, EC 3.1.2.23
   4-Hydroxybenzoyl-CoA + H2O → CoA + H+ + 4-Hydroxybenzoate  (cytosol)
   Genes: miu:ABE85_02430 or cmai:BFX80_09195

18. All-Trans-Octaprenyl-Diphosphate:4-Hydroxybenzoate 3-Octaprenyltransferase, EC 2.5.1.-, 2.5.1.39
   4-Hydroxybenzoate + Farnesylfarnesylgeraniol → 3-Octaprenyl-4-hydroxybenzoate + PPi + H+  (cytosol)
   Genes: ald:GFH31_02450

19. rxn03397_c, EC 2.1.1.201
   2-Octaprenyl-6-methoxy-1,4-benzoquinone + S-Adenosyl-L-methionine → 2-Octaprenyl-3-methyl-6-methoxy-1,4-benzoquinone + S-Adenosyl-homocysteine + H+  (cytosol)
   Genes: ada:A5CPEGH6_14940

20. rxn04674, EC 2.1.1.163
   Demethylphylloquinone + S-Adenosyl-L-methionine → Vitamin K1 + S-Adenosyl-homocysteine + H+  (cytosol)
   Genes: ada:A5CPEGH6_14940

Subsystem: Ubiquinone and other terpenoid-quinone biosynthesis